AGORA2 Escherichia coli PA3: Ascorbate and aldarate metabolism
Organism: Escherichia coli PA3
6 reactions and 4 genes.

1. L-ascorbate 6-phosphate lactonase (ASCBPL), EC 3.1.1.-
   L-ascorbate-6-phosphate + Water -> 3-keto-L-gulonate-6-phosphate + proton  (cytosol)
   Genes: ECPA3_RS01060
   MetaNetX MNXR68413

2. galactarate dehydratase (GALCTD), EC 4.2.1.42
   D-Galactarate -> 5-Dehydro-4-deoxy-D-glucarate + Water  (cytosol)
   Genes: ECPA3_RS06515
   MetaNetX MNXR2498

3. 5-dehydro-4-deoxyglucarate aldolase (GLCRAL), EC 4.1.2.20
   5-Dehydro-4-deoxy-D-glucarate -> 2-Hydroxy-3-oxopropanoate + Pyruvate  (cytosol)
   Genes: ECPA3_RS06525
   MetaNetX MNXR2674

4. 2-dehydro-3-deoxyglucarate aldolase (EC 4.1.2.20) (2DH3DGLCA)
   2-Hydroxy-3-oxopropanoate + Pyruvate <-> 2-Dehydro-3-deoxy-D-glucarate  (cytosol)
   Genes: ECPA3_RS06525
   MetaNetX MNXR6097

5. glucarate dehydratase (GLCRD), EC 4.2.1.40
   D-glucarate(2-) -> 5-Dehydro-4-deoxy-D-glucarate + Water  (cytosol)
   Genes: ECPA3_RS08215
   MetaNetX MNXR2675

6. D-glucarate hydro-lyase (GLCRHL), EC 4.2.1.40
   D-glucarate(2-) -> 2-Dehydro-3-deoxy-D-glucarate + Water  (cytosol)
   Genes: ECPA3_RS08215
   MetaNetX MNXR17798